One subsystem of iANEO_SB607 (Midnighter/FROG), a genome-scale metabolic model of an organism or community that the file does not name: 9 reactions and 16 genes.
The model file names no subsystems; reactions are grouped by the subsystem or pathway that their identifiers have in BiGG, VMH, KEGG or MetaCyc, so a group may be only a fragment of its pathway.

1. Propane-1,3-diol:NAD+ 1-oxidoreductase, EC 1.1.1.202, 1.1.1.1
   NAD + Optal <=> Propanal + NADH + H+  (cytosol)
   Genes: CLNEO_16910 or CLNEO_13930 or CLNEO_00480

2. Malonyl-CoA:pyruvate carboxytransferase, EC 2.1.3.1
   Pyruvate + Malonyl-CoA <=> Acetyl-CoA + Oxaloacetate  (cytosol)
   Genes: CLNEO_21500 or CLNEO_22760

3. 2-Hydroxybutyrate:NAD+ oxidoreductase, EC 1.1.1.27
   NAD + 2-Hydroxybutyrate <=> NADH + H+ + 2-Oxobutyrate  (cytosol)
   Genes: CLNEO_17410

4. propanoyl-CoA:formate C-propanoyltransferase, EC 2.3.1.-, 2.3.1.54
   CoA + 2-Oxobutyrate => Formate + Propionyl-CoA  (cytosol)
   Genes: CLNEO_14080 or CLNEO_21210 Closed in the default model.

5. propionate-CoA:lactoyl-CoA transferase, EC 2.8.3.1, 2.8.3.-
   Propionyl-CoA + D-Lactate => Lactoyl-CoA + Propionate  (cytosol)
   Genes: CLNEO_17700

6. ATP:propanoate phosphotransferase, EC 2.7.2.1, 2.7.2.15
   ATP + Propionate <=> ADP + Propionyl phosphate  (cytosol)
   Genes: CLNEO_28580 Closed in the default model.

7. Lactoyl-CoA hydro-lyase, EC 4.2.1.54
   Lactoyl-CoA => Acrylyl-CoA + H2O  (cytosol)
   Genes: CLNEO_17710 and CLNEO_17720

8. propanoyl-CoA:phosphate propanoyltransferase, EC 2.3.1.8, 2.3.1.-, 2.3.1.222
   Phosphate + Propionyl-CoA => CoA + Propionyl phosphate  (cytosol)
   Genes: CLNEO_28570 Closed in the default model.

9. glycerone-phosphate phosphate-lyase (methylglyoxal-forming), EC 4.2.3.3
   Glycerone-phosphate => Phosphate + 2-Oxopropanal  (cytosol)
   Genes: CLNEO_17630 or CLNEO_18220 or CLNEO_01520

Genes: CLNEO_16910, CLNEO_13930, CLNEO_00480, CLNEO_21500, CLNEO_22760, CLNEO_14080, CLNEO_21210, CLNEO_17700, CLNEO_28570, CLNEO_17410, CLNEO_17630, CLNEO_18220, CLNEO_01520, CLNEO_28580, CLNEO_17710, CLNEO_17720

Subsystem: Propanoate metabolism